ROS detoxification in Enterococcus faecalis TR161
Subsystem of AGORA2 Enterococcus faecalis TR161, a genome-scale metabolic model of Enterococcus faecalis TR161, version 2.01. It holds 3 reactions and 3 genes.

- 2 proton + 2 superoxide → Hydrogen peroxide + O2 in the cytosol. Superoxide Dismutase (EC 1.15.1.1), encoded by WQ5_RS20230.
- Hydrogen peroxide + Reduced thioredoxin → 2 Water + Oxidized thioredoxin in the cytosol. hydrogen peroxide reductase (thioredoxin) (EC 1.11.1.7), encoded by WQ5_RS09265.
- 2 Hydrogen peroxide → 2 Water + O2 in the cytosol. Hydrogen-Peroxide:Hydrogen-Peroxide Oxidoreductase Ec:1.11.1.6, encoded by WQ5_RS10200.